Transport, periplasmatic in Escherichia coli LCT EC106 (part 1 of 5)
Subsystem of AGORA2 Escherichia coli LCT EC106, a genome-scale metabolic model of Escherichia coli LCT EC106, version 2.01. It holds 1137 reactions.

1. 1,5-Diaminopentane diffusion extracellular to periplasm
   1,5-Diaminopentane [extracellular space] <-> 1,5-Diaminopentane [periplasm]

2. Lysine/Cadaverine antiporter, periplasmatic
   1,5-Diaminopentane [cytosol] + proton [periplasm] + L-lysine [periplasm] <-> 1,5-Diaminopentane [periplasm] + proton [cytosol] + L-lysine [cytosol]

3. L-lysine reversible transport via proton symport, periplasmatic
   proton [periplasm] + L-lysine [periplasm] <-> proton [cytosol] + L-lysine [cytosol]

4. L-lysine transport out via proton antiport (cytoplasm to extracellular), periplasmatic
   proton [periplasm] + L-lysine [cytosol] -> proton [cytosol] + L-lysine [periplasm]

5. L-lysine diffusion extracellular to periplasm
   L-lysine [extracellular space] <-> L-lysine [periplasm]

6. 1,5-Diaminopentane (cadaverine) export, periplasmatic
   1,5-Diaminopentane [cytosol] -> 1,5-Diaminopentane [periplasm]

7. 1-hydroxy S-ibuprofen-glucuronide diffusion extracellular to periplasm
   1-hydroxy S-ibuprofen-glucuronide [extracellular space] <-> 1-hydroxy S-ibuprofen-glucuronide [periplasm]

8. Glucuronate transport in via proton symport (in),1-hydroxy S-ibuprofen-glucuronide, periplasmatic
   1-hydroxy S-ibuprofen-glucuronide [periplasm] + proton [periplasm] -> 1-hydroxy S-ibuprofen-glucuronide [cytosol] + proton [cytosol]

9. beta-glucuronidase reaction product export,1-hydroxy S-ibuprofen, periplasmatic
   1-hydroxy S-ibuprofen [cytosol] -> 1-hydroxy S-ibuprofen [periplasm]

10. 1-hydroxy S-ibuprofen diffusion extracellular to periplasm
   1-hydroxy S-ibuprofen [extracellular space] <-> 1-hydroxy S-ibuprofen [periplasm]

11. 1-OH-midazolam-glucuronide diffusion extracellular to periplasm
   1-OH-midazolam-glucuronide [extracellular space] <-> 1-OH-midazolam-glucuronide [periplasm]

12. Glucuronate transport in via proton symport 1-OH-midazolam-glucuronide, periplasmatic
   1-OH-midazolam-glucuronide [periplasm] + proton [periplasm] -> 1-OH-midazolam-glucuronide [cytosol] + proton [cytosol]

13. beta-glucuronidase reaction product export 1-OH-midazolam, periplasmatic
   1-OH-midazolam [cytosol] -> 1-OH-midazolam [periplasm]

14. 1-OH-midazolam diffusion extracellular to periplasm
   1-OH-midazolam [extracellular space] <-> 1-OH-midazolam [periplasm]

15. 2-Dehydro-3-deoxy-D-gluconate diffusion extracellular to periplasm
   2-Dehydro-3-deoxy-D-gluconate [extracellular space] <-> 2-Dehydro-3-deoxy-D-gluconate [periplasm]

16. 2-dehydro-3-deoxy-D-gluconate transport via proton symport, reversible, periplasmatic
   2-Dehydro-3-deoxy-D-gluconate [periplasm] + proton [periplasm] <-> 2-Dehydro-3-deoxy-D-gluconate [cytosol] + proton [cytosol]

17. 2-Demethylmenaquinone 8 diffusion extracellular to periplasm
   2-Demethylmenaquinone 8 [extracellular space] <-> 2-Demethylmenaquinone 8 [periplasm]

18. 2-Demethylmenaquinone 8 uptake via ABC transporter, periplasmatic
   2-Demethylmenaquinone 8 [periplasm] + ATP [cytosol] + Water [cytosol] -> 2-Demethylmenaquinone 8 [cytosol] + ADP [cytosol] + proton [cytosol] + hydrogenphosphate [cytosol]

19. 2-hydroxy-atorvastatin-acyl-glucuronide diffusion extracellular to periplasm
   2-hydroxy-atorvastatin-acyl-glucuronide [extracellular space] <-> 2-hydroxy-atorvastatin-acyl-glucuronide [periplasm]

20. Glucuronate transport in via proton symport 2-hydroxy-atorvastatin-acyl-glucuronide, periplasmatic
   2-hydroxy-atorvastatin-acyl-glucuronide [periplasm] + proton [periplasm] -> 2-hydroxy-atorvastatin-acyl-glucuronide [cytosol] + proton [cytosol]

21. beta-glucuronidase reaction product export 2-hydroxy-atorvastatin-acid / ortho-hydroxy-atorvastatin acid, periplasmatic
   2-hydroxy-atorvastatin-acid / ortho-hydroxy-atorvastatin acid [cytosol] -> 2-hydroxy-atorvastatin-acid / ortho-hydroxy-atorvastatin acid [periplasm]

22. 2-hydroxy-atorvastatin-acid / ortho-hydroxy-atorvastatin acid diffusion extracellular to periplasm
   2-hydroxy-atorvastatin-acid / ortho-hydroxy-atorvastatin acid [extracellular space] <-> 2-hydroxy-atorvastatin-acid / ortho-hydroxy-atorvastatin acid [periplasm]

23. 2-hydroxy-atorvastatin-lactone-glucuronide diffusion extracellular to periplasm
   2-hydroxy-atorvastatin-lactone-glucuronide [extracellular space] <-> 2-hydroxy-atorvastatin-lactone-glucuronide [periplasm]

24. Glucuronate transport in via proton symport 2-hydroxy-atorvastatin-lactone-glucuronide, periplasmatic
   2-hydroxy-atorvastatin-lactone-glucuronide [periplasm] + proton [periplasm] -> 2-hydroxy-atorvastatin-lactone-glucuronide [cytosol] + proton [cytosol]

25. beta-glucuronidase reaction product export 2-hydroxy-atorvastatin-lactone / ortho-hydroxy-atorvastatin lactone, periplasmatic
   2-hydroxy-atorvastatin-lactone / ortho-hydroxy-atorvastatin lactone [cytosol] -> 2-hydroxy-atorvastatin-lactone / ortho-hydroxy-atorvastatin lactone [periplasm]

26. 2-hydroxy-atorvastatin-lactone / ortho-hydroxy-atorvastatin lactone diffusion extracellular to periplasm
   2-hydroxy-atorvastatin-lactone / ortho-hydroxy-atorvastatin lactone [extracellular space] <-> 2-hydroxy-atorvastatin-lactone / ortho-hydroxy-atorvastatin lactone [periplasm]

27. 2-hydroxy S-ibuprofen-glucuronide diffusion extracellular to periplasm
   2-hydroxy S-ibuprofen-glucuronide [extracellular space] <-> 2-hydroxy S-ibuprofen-glucuronide [periplasm]

28. Glucuronate transport in via proton symport (in),2-hydroxy S-ibuprofen-glucuronide, periplasmatic
   2-hydroxy S-ibuprofen-glucuronide [periplasm] + proton [periplasm] -> 2-hydroxy S-ibuprofen-glucuronide [cytosol] + proton [cytosol]

29. beta-glucuronidase reaction product export,2-hydroxy-S-ibuprofen, periplasmatic
   2-hydroxy-S-ibuprofen [cytosol] -> 2-hydroxy-S-ibuprofen [periplasm]

30. 2-hydroxy-S-ibuprofen diffusion extracellular to periplasm
   2-hydroxy-S-ibuprofen [extracellular space] <-> 2-hydroxy-S-ibuprofen [periplasm]

31. 2-Hydroxyphenylacetate diffusion extracellular to periplasm
   2-Hydroxyphenylacetate [extracellular space] <-> 2-Hydroxyphenylacetate [periplasm]

32. 2-Hydroxyphenylacetate transport in via proton symport reversible, periplasmatic
   2-Hydroxyphenylacetate [periplasm] + proton [periplasm] <-> 2-Hydroxyphenylacetate [cytosol] + proton [cytosol]

33. 2-Oxobutanoate diffusion extracellular to periplasm
   2-Oxobutanoate [extracellular space] <-> 2-Oxobutanoate [periplasm]

34. 2-Oxobutanoate transport via proton symport, reversible, periplasmatic
   2-Oxobutanoate [periplasm] + proton [periplasm] <-> 2-Oxobutanoate [cytosol] + proton [cytosol]

35. 2-Hydroxy Carbamazepine Glucuronide diffusion extracellular to periplasm
   2-Hydroxy Carbamazepine Glucuronide [extracellular space] <-> 2-Hydroxy Carbamazepine Glucuronide [periplasm]

36. Glucuronate transport in via proton symport 2-Hydroxy Carbamazepine Glucuronide, periplasmatic
   2-Hydroxy Carbamazepine Glucuronide [periplasm] + proton [periplasm] -> 2-Hydroxy Carbamazepine Glucuronide [cytosol] + proton [cytosol]

37. beta-glucuronidase reaction product export 2-Hydroxycarbamazepine, periplasmatic
   2-Hydroxycarbamazepine [cytosol] -> 2-Hydroxycarbamazepine [periplasm]

38. 2-Hydroxycarbamazepine diffusion extracellular to periplasm
   2-Hydroxycarbamazepine [extracellular space] <-> 2-Hydroxycarbamazepine [periplasm]

39. 2-Hydroxymetronidazole Glucuronide diffusion extracellular to periplasm
   2-Hydroxymetronidazole Glucuronide [extracellular space] <-> 2-Hydroxymetronidazole Glucuronide [periplasm]

40. Glucuronate transport in via proton symport 2-Hydroxymetronidazole Glucuronide, periplasmatic
   2-Hydroxymetronidazole Glucuronide [periplasm] + proton [periplasm] -> 2-Hydroxymetronidazole Glucuronide [cytosol] + proton [cytosol]

41. beta-glucuronidase reaction product export 2-Hydroxymetronidazole, periplasmatic
   2-Hydroxymetronidazole [cytosol] -> 2-Hydroxymetronidazole [periplasm]

42. 2-Hydroxymetronidazole diffusion extracellular to periplasm
   2-Hydroxymetronidazole [extracellular space] <-> 2-Hydroxymetronidazole [periplasm]

43. 3-hydroxy S-ibuprofen-glucuronide diffusion extracellular to periplasm
   3-hydroxy S-ibuprofen-glucuronide [extracellular space] <-> 3-hydroxy S-ibuprofen-glucuronide [periplasm]

44. Glucuronate transport in via proton symport (in),3-hydroxy S-ibuprofen-glucuronide, periplasmatic
   3-hydroxy S-ibuprofen-glucuronide [periplasm] + proton [periplasm] -> 3-hydroxy S-ibuprofen-glucuronide [cytosol] + proton [cytosol]

45. beta-glucuronidase reaction product export,3-hydroxy S-ibuprofen, periplasmatic
   3-hydroxy S-ibuprofen [cytosol] -> 3-hydroxy S-ibuprofen [periplasm]

46. 3-hydroxy S-ibuprofen diffusion extracellular to periplasm
   3-hydroxy S-ibuprofen [extracellular space] <-> 3-hydroxy S-ibuprofen [periplasm]

47. beta-glucuronidase reaction product export 3-methoxy-acetaminophen, periplasmatic
   3-methoxy-acetaminophen [cytosol] -> 3-methoxy-acetaminophen [periplasm]

48. 3-methoxy-acetaminophen diffusion extracellular to periplasm
   3-methoxy-acetaminophen [extracellular space] <-> 3-methoxy-acetaminophen [periplasm]

49. 3-Hydroxy Carbamazepine Glucuronide diffusion extracellular to periplasm
   3-Hydroxy Carbamazepine Glucuronide [extracellular space] <-> 3-Hydroxy Carbamazepine Glucuronide [periplasm]

50. Glucuronate transport in via proton symport 3-Hydroxy Carbamazepine Glucuronide, periplasmatic
   3-Hydroxy Carbamazepine Glucuronide [periplasm] + proton [periplasm] -> 3-Hydroxy Carbamazepine Glucuronide [cytosol] + proton [cytosol]

51. beta-glucuronidase reaction product export 3-Hydroxycarbamazepine, periplasmatic
   3-Hydroxycarbamazepine [cytosol] -> 3-Hydroxycarbamazepine [periplasm]

52. 3-Hydroxycarbamazepine diffusion extracellular to periplasm
   3-Hydroxycarbamazepine [extracellular space] <-> 3-Hydroxycarbamazepine [periplasm]

53. 3-Hydroxydesloratadine Glucuronide diffusion extracellular to periplasm
   3-Hydroxydesloratadine Glucuronide [extracellular space] <-> 3-Hydroxydesloratadine Glucuronide [periplasm]

54. Glucuronate transport in via proton symport 3-Hydroxydesloratadine Glucuronide, periplasmatic
   3-Hydroxydesloratadine Glucuronide [periplasm] + proton [periplasm] -> 3-Hydroxydesloratadine Glucuronide [cytosol] + proton [cytosol]

55. beta-glucuronidase reaction product export 3-Hydroxydesloratadine, periplasmatic
   3-Hydroxydesloratadine [cytosol] -> 3-Hydroxydesloratadine [periplasm]

56. 3-Hydroxydesloratadine diffusion extracellular to periplasm
   3-Hydroxydesloratadine [extracellular space] <-> 3-Hydroxydesloratadine [periplasm]

57. 3-Hydroxy N-Desethylamiodarone Glucuronide (3-Hydroxy_MDEA_Glc) (M15) diffusion extracellular to periplasm
   3-Hydroxy N-Desethylamiodarone Glucuronide (3-Hydroxy_MDEA_Glc) (M15) [extracellular space] <-> 3-Hydroxy N-Desethylamiodarone Glucuronide (3-Hydroxy_MDEA_Glc) (M15) [periplasm]

58. Glucuronate transport in via proton symport 3-Hydroxy N-Desethylamiodarone Glucuronide (3-Hydroxy_MDEA_Glc) (M15), periplasmatic
   3-Hydroxy N-Desethylamiodarone Glucuronide (3-Hydroxy_MDEA_Glc) (M15) [periplasm] + proton [periplasm] -> 3-Hydroxy N-Desethylamiodarone Glucuronide (3-Hydroxy_MDEA_Glc) (M15) [cytosol] + proton [cytosol]

59. beta-glucuronidase reaction product export 3-Hydroxy N-Desethylamiodarone (3-Hydroxy_MDEA) (M8), periplasmatic
   3-Hydroxy N-Desethylamiodarone (3-Hydroxy_MDEA) (M8) [cytosol] -> 3-Hydroxy N-Desethylamiodarone (3-Hydroxy_MDEA) (M8) [periplasm]

60. 3-Hydroxy N-Desethylamiodarone (3-Hydroxy_MDEA) (M8) diffusion extracellular to periplasm
   3-Hydroxy N-Desethylamiodarone (3-Hydroxy_MDEA) (M8) [extracellular space] <-> 3-Hydroxy N-Desethylamiodarone (3-Hydroxy_MDEA) (M8) [periplasm]

61. 3-Hydroxymorphinan O-Glucuronide diffusion extracellular to periplasm
   3-Hydroxymorphinan O-Glucuronide [extracellular space] <-> 3-Hydroxymorphinan O-Glucuronide [periplasm]

62. Glucuronate transport in via proton symport 3-Hydroxymorphinan O-Glucuronide, periplasmatic
   3-Hydroxymorphinan O-Glucuronide [periplasm] + proton [periplasm] -> 3-Hydroxymorphinan O-Glucuronide [cytosol] + proton [cytosol]

63. beta-glucuronidase reaction product export 3-Hydroxymorphinan, periplasmatic
   3-Hydroxymorphinan [cytosol] -> 3-Hydroxymorphinan [periplasm]

64. 3-Hydroxymorphinan diffusion extracellular to periplasm
   3-Hydroxymorphinan [extracellular space] <-> 3-Hydroxymorphinan [periplasm]

65. 4-Aminobutanoate diffusion extracellular to periplasm
   4-Aminobutanoate [extracellular space] <-> 4-Aminobutanoate [periplasm]

66. 4-aminobutyrate reversible transport in via proton symport, irreversible, periplasmatic
   4-Aminobutanoate [periplasm] + proton [periplasm] -> 4-Aminobutanoate [cytosol] + proton [cytosol]

67. 4-aminobutyrate/glutamate antiport, periplasmatic
   4-Aminobutanoate [cytosol] + L-glutamate [periplasm] <-> 4-Aminobutanoate [periplasm] + L-glutamate [cytosol]

68. 4-Aminobenzoate diffusion extracellular to periplasm
   4-Aminobenzoate [extracellular space] <-> 4-Aminobenzoate [periplasm]

69. 4-aminobenzoic acid transport via proton symport, periplasmatic
   4-Aminobenzoate [periplasm] + proton [periplasm] -> 4-Aminobenzoate [cytosol] + proton [cytosol]

70. 4-Dehydroxytempol 1-O-Glucuronide diffusion extracellular to periplasm
   4-Dehydroxytempol 1-O-Glucuronide [extracellular space] <-> 4-Dehydroxytempol 1-O-Glucuronide [periplasm]

71. Glucuronate transport in via proton symport 4-Dehydroxytempol 1-O-Glucuronide, periplasmatic
   4-Dehydroxytempol 1-O-Glucuronide [periplasm] + proton [periplasm] -> 4-Dehydroxytempol 1-O-Glucuronide [cytosol] + proton [cytosol]

72. beta-glucuronidase reaction product export 4-Dehydroxytempol, periplasmatic
   4-Dehydroxytempol [cytosol] -> 4-Dehydroxytempol [periplasm]

73. 4-Dehydroxytempol diffusion extracellular to periplasm
   4-Dehydroxytempol [extracellular space] <-> 4-Dehydroxytempol [periplasm]

74. 4-OH-midazolam-glucuronide diffusion extracellular to periplasm
   4-OH-midazolam-glucuronide [extracellular space] <-> 4-OH-midazolam-glucuronide [periplasm]

75. Glucuronate transport in via proton symport 4-OH-midazolam-glucuronide, periplasmatic
   4-OH-midazolam-glucuronide [periplasm] + proton [periplasm] -> 4-OH-midazolam-glucuronide [cytosol] + proton [cytosol]

76. beta-glucuronidase reaction product export 4-OH-midazolam, periplasmatic
   4-OH-midazolam [cytosol] -> 4-OH-midazolam [periplasm]

77. 4-OH-midazolam diffusion extracellular to periplasm
   4-OH-midazolam [extracellular space] <-> 4-OH-midazolam [periplasm]

78. 4-Hydroxydiclofenac Glucuronide diffusion extracellular to periplasm
   4-Hydroxydiclofenac Glucuronide [extracellular space] <-> 4-Hydroxydiclofenac Glucuronide [periplasm]

79. Glucuronate transport in via proton symport 4-Hydroxydiclofenac Glucuronide, periplasmatic
   4-Hydroxydiclofenac Glucuronide [periplasm] + proton [periplasm] -> 4-Hydroxydiclofenac Glucuronide [cytosol] + proton [cytosol]

80. beta-glucuronidase reaction product export 4-Hydroxydiclofenac, periplasmatic
   4-Hydroxydiclofenac [cytosol] -> 4-Hydroxydiclofenac [periplasm]

81. 4-Hydroxydiclofenac diffusion extracellular to periplasm
   4-Hydroxydiclofenac [extracellular space] <-> 4-Hydroxydiclofenac [periplasm]

82. 4-Hydroxybenzyl Ketoprofen Glucuronide diffusion extracellular to periplasm
   4-Hydroxybenzyl Ketoprofen Glucuronide [extracellular space] <-> 4-Hydroxybenzyl Ketoprofen Glucuronide [periplasm]

83. Glucuronate transport in via proton symport 4-Hydroxybenzyl Ketoprofen Glucuronide, periplasmatic
   4-Hydroxybenzyl Ketoprofen Glucuronide [periplasm] + proton [periplasm] -> 4-Hydroxybenzyl Ketoprofen Glucuronide [cytosol] + proton [cytosol]

84. beta-glucuronidase reaction product export 4-Hydroxybenzyl Ketoprofen, periplasmatic
   4-Hydroxybenzyl Ketoprofen [cytosol] -> 4-Hydroxybenzyl Ketoprofen [periplasm]

85. 4-Hydroxybenzyl Ketoprofen diffusion extracellular to periplasm
   4-Hydroxybenzyl Ketoprofen [extracellular space] <-> 4-Hydroxybenzyl Ketoprofen [periplasm]

86. 4-Hydroxy Levamisole Glucuronide diffusion extracellular to periplasm
   4-Hydroxy Levamisole Glucuronide [extracellular space] <-> 4-Hydroxy Levamisole Glucuronide [periplasm]

87. Glucuronate transport in via proton symport 4-Hydroxy Levamisole Glucuronide, periplasmatic
   4-Hydroxy Levamisole Glucuronide [periplasm] + proton [periplasm] -> 4-Hydroxy Levamisole Glucuronide [cytosol] + proton [cytosol]

88. beta-glucuronidase reaction product export 4-Hydroxy Levamisole (M1), periplasmatic
   4-Hydroxy Levamisole (M1) [cytosol] -> 4-Hydroxy Levamisole (M1) [periplasm]

89. 4-Hydroxy Levamisole (M1) diffusion extracellular to periplasm
   4-Hydroxy Levamisole (M1) [extracellular space] <-> 4-Hydroxy Levamisole (M1) [periplasm]

90. 4-Hydroxymethamphetamine Glucuronide diffusion extracellular to periplasm
   4-Hydroxymethamphetamine Glucuronide [extracellular space] <-> 4-Hydroxymethamphetamine Glucuronide [periplasm]

91. Glucuronate transport in via proton symport 4-Hydroxymethamphetamine Glucuronide, periplasmatic
   4-Hydroxymethamphetamine Glucuronide [periplasm] + proton [periplasm] -> 4-Hydroxymethamphetamine Glucuronide [cytosol] + proton [cytosol]

92. beta-glucuronidase reaction product export 4-Hydroxymethamphetamine, periplasmatic
   4-Hydroxymethamphetamine [cytosol] -> 4-Hydroxymethamphetamine [periplasm]

93. 4-Hydroxymethamphetamine diffusion extracellular to periplasm
   4-Hydroxymethamphetamine [extracellular space] <-> 4-Hydroxymethamphetamine [periplasm]

94. 4-Hydroxypropranolol Glucuronide diffusion extracellular to periplasm
   4-Hydroxypropranolol Glucuronide [extracellular space] <-> 4-Hydroxypropranolol Glucuronide [periplasm]

95. Glucuronate transport in via proton symport 4-Hydroxypropranolol Glucuronide, periplasmatic
   4-Hydroxypropranolol Glucuronide [periplasm] + proton [periplasm] -> 4-Hydroxypropranolol Glucuronide [cytosol] + proton [cytosol]

96. beta-glucuronidase reaction product export 4-Hydroxypropanolol, periplasmatic
   4-Hydroxypropanolol [cytosol] -> 4-Hydroxypropanolol [periplasm]

97. 4-Hydroxypropanolol diffusion extracellular to periplasm
   4-Hydroxypropanolol [extracellular space] <-> 4-Hydroxypropanolol [periplasm]

98. 4-Hydroxy Triazolam Glucuronide diffusion extracellular to periplasm
   4-Hydroxy Triazolam Glucuronide [extracellular space] <-> 4-Hydroxy Triazolam Glucuronide [periplasm]

99. Glucuronate transport in via proton symport 4-Hydroxy Triazolam Glucuronide, periplasmatic
   4-Hydroxy Triazolam Glucuronide [periplasm] + proton [periplasm] -> 4-Hydroxy Triazolam Glucuronide [cytosol] + proton [cytosol]

100. beta-glucuronidase reaction product export 4-Hydroxytriazolam, periplasmatic
   4-Hydroxytriazolam [cytosol] -> 4-Hydroxytriazolam [periplasm]

101. 4-Hydroxytriazolam diffusion extracellular to periplasm
   4-Hydroxytriazolam [extracellular space] <-> 4-Hydroxytriazolam [periplasm]

102. 4-Hydroxyvoriconazole Glucuronide diffusion extracellular to periplasm
   4-Hydroxyvoriconazole Glucuronide [extracellular space] <-> 4-Hydroxyvoriconazole Glucuronide [periplasm]

103. Glucuronate transport in via proton symport 4-Hydroxyvoriconazole Glucuronide, periplasmatic
   4-Hydroxyvoriconazole Glucuronide [periplasm] + proton [periplasm] -> 4-Hydroxyvoriconazole Glucuronide [cytosol] + proton [cytosol]

104. beta-glucuronidase reaction product export 4-Hydroxyvoriconazole, periplasmatic
   4-Hydroxyvoriconazole [cytosol] -> 4-Hydroxyvoriconazole [periplasm]

105. 4-Hydroxyvoriconazole diffusion extracellular to periplasm
   4-Hydroxyvoriconazole [extracellular space] <-> 4-Hydroxyvoriconazole [periplasm]

106. 5-aminosalicylic acid (Mesalamine) diffusion extracellular to periplasm
   5-Aminosalicylic Acid (Mesalamine) [extracellular space] <-> 5-Aminosalicylic Acid (Mesalamine) [periplasm]

107. 5-aminosalicylic acid permease, periplasmatic
   5-Aminosalicylic Acid (Mesalamine) [periplasm] <-> 5-Aminosalicylic Acid (Mesalamine) [cytosol]

108. 5-Fluorouracil diffusion extracellular to periplasm
   5-Fluorouracil [extracellular space] <-> 5-Fluorouracil [periplasm]

109. 5-Fluorouracil transport via Faciliated Diffusion, periplasmatic
   5-Fluorouracil [periplasm] <-> 5-Fluorouracil [cytosol]

110. 5-Methyltetrahydrofolate diffusion extracellular to periplasm
   5-Methyltetrahydrofolate [extracellular space] <-> 5-Methyltetrahydrofolate [periplasm]

111. 5-hydroxy-fluvastatin-glucuronide diffusion extracellular to periplasm
   5-hydroxy-fluvastatin-glucuronide [extracellular space] <-> 5-hydroxy-fluvastatin-glucuronide [periplasm]

112. Glucuronate transport in via proton symport 5-hydroxy-fluvastatin-glucuronide, periplasmatic
   5-hydroxy-fluvastatin-glucuronide [periplasm] + proton [periplasm] -> 5-hydroxy-fluvastatin-glucuronide [cytosol] + proton [cytosol]

113. beta-glucuronidase reaction product export 5-hydroxy-fluvastatin, periplasmatic
   5-hydroxy-fluvastatin [cytosol] -> 5-hydroxy-fluvastatin [periplasm]

114. 5-hydroxy-fluvastatin diffusion extracellular to periplasm
   5-hydroxy-fluvastatin [extracellular space] <-> 5-hydroxy-fluvastatin [periplasm]

115. 5-Hydroxy-Sulfapyridine-O-Glucuronide diffusion extracellular to periplasm
   5-Hydroxy-Sulfapyridine-O-Glucuronide [extracellular space] <-> 5-Hydroxy-Sulfapyridine-O-Glucuronide [periplasm]

116. Glucuronate transport in via proton symport 5-Hydroxy-Sulfapyridine-O-Glucuronide, periplasmatic
   5-Hydroxy-Sulfapyridine-O-Glucuronide [periplasm] + proton [periplasm] -> 5-Hydroxy-Sulfapyridine-O-Glucuronide [cytosol] + proton [cytosol]

117. beta-glucuronidase reaction product export 5-Hydroxy-Sulfapyridine, periplasmatic
   5-Hydroxy-Sulfapyridine [cytosol] -> 5-Hydroxy-Sulfapyridine [periplasm]

118. 5-Hydroxy-Sulfapyridine diffusion extracellular to periplasm
   5-Hydroxy-Sulfapyridine [extracellular space] <-> 5-Hydroxy-Sulfapyridine [periplasm]

119. 6-beta-OH-gliclazide-glucuronide diffusion extracellular to periplasm
   6-beta-OH-gliclazide-glucuronide [extracellular space] <-> 6-beta-OH-gliclazide-glucuronide [periplasm]

120. Glucuronate transport in via proton symport 6-beta-OH-gliclazide-glucuronide, periplasmatic
   6-beta-OH-gliclazide-glucuronide [periplasm] + proton [periplasm] -> 6-beta-OH-gliclazide-glucuronide [cytosol] + proton [cytosol]

121. beta-glucuronidase reaction product export 6-beta-OH-gliclazide, periplasmatic
   6-beta-OH-gliclazide [cytosol] -> 6-beta-OH-gliclazide [periplasm]

122. 6-beta-OH-gliclazide diffusion extracellular to periplasm
   6-beta-OH-gliclazide [extracellular space] <-> 6-beta-OH-gliclazide [periplasm]

123. 6-hydroxy-fluvastatin-glucuronide diffusion extracellular to periplasm
   6-hydroxy-fluvastatin-glucuronide [extracellular space] <-> 6-hydroxy-fluvastatin-glucuronide [periplasm]

124. Glucuronate transport in via proton symport 6-hydroxy-fluvastatin-glucuronide, periplasmatic
   6-hydroxy-fluvastatin-glucuronide [periplasm] + proton [periplasm] -> 6-hydroxy-fluvastatin-glucuronide [cytosol] + proton [cytosol]

125. beta-glucuronidase reaction product export 6-hydroxy-fluvastatin, periplasmatic
   6-hydroxy-fluvastatin [cytosol] -> 6-hydroxy-fluvastatin [periplasm]

126. 6-hydroxy-fluvastatin diffusion extracellular to periplasm
   6-hydroxy-fluvastatin [extracellular space] <-> 6-hydroxy-fluvastatin [periplasm]

127. 7-beta-OH-gliclazide-glucuronide diffusion extracellular to periplasm
   7-beta-OH-gliclazide-glucuronide [extracellular space] <-> 7-beta-OH-gliclazide-glucuronide [periplasm]

128. Glucuronate transport in via proton symport (in),7-beta-OH-gliclazide-glucuronide, periplasmatic
   7-beta-OH-gliclazide-glucuronide [periplasm] + proton [periplasm] -> 7-beta-OH-gliclazide-glucuronide [cytosol] + proton [cytosol]

129. beta-glucuronidase reaction product export,7-beta-OH-gliclazide, periplasmatic
   7-beta-OH-gliclazide [cytosol] -> 7-beta-OH-gliclazide [periplasm]

130. 7-beta-OH-gliclazide diffusion extracellular to periplasm
   7-beta-OH-gliclazide [extracellular space] <-> 7-beta-OH-gliclazide [periplasm]

131. 7-Dehydrochenodeoxycholate diffusion extracellular to periplasm
   7-Dehydrochenodeoxycholate [extracellular space] <-> 7-Dehydrochenodeoxycholate [periplasm]

132. 3alpha,12alpha-Dihydroxy-7-oxo-5beta-cholanate diffusion extracellular to periplasm
   3alpha,12alpha-Dihydroxy-7-oxo-5beta-cholanate [extracellular space] <-> 3alpha,12alpha-Dihydroxy-7-oxo-5beta-cholanate [periplasm]

133. Bile acid transport, 7-Dehydrocholate, periplasmatic
   3alpha,12alpha-Dihydroxy-7-oxo-5beta-cholanate [periplasm] + proton [periplasm] <-> 3alpha,12alpha-Dihydroxy-7-oxo-5beta-cholanate [cytosol] + proton [cytosol]

134. 7-hydroxy-Efavirenz Glucuronide diffusion extracellular to periplasm
   7-hydroxy-Efavirenz Glucuronide [extracellular space] <-> 7-hydroxy-Efavirenz Glucuronide [periplasm]

135. Glucuronate transport in via proton symport 7-hydroxy-Efavirenz Glucuronide, periplasmatic
   7-hydroxy-Efavirenz Glucuronide [periplasm] + proton [periplasm] -> 7-hydroxy-Efavirenz Glucuronide [cytosol] + proton [cytosol]

136. beta-glucuronidase reaction product export 7-hydroxy-Efavirenz, periplasmatic
   7-hydroxy-Efavirenz [cytosol] -> 7-hydroxy-Efavirenz [periplasm]

137. 7-hydroxy-Efavirenz diffusion extracellular to periplasm
   7-hydroxy-Efavirenz [extracellular space] <-> 7-hydroxy-Efavirenz [periplasm]

138. 8,14-Dihydroxyefavirenz Glucuronide diffusion extracellular to periplasm
   8,14-Dihydroxyefavirenz Glucuronide [extracellular space] <-> 8,14-Dihydroxyefavirenz Glucuronide [periplasm]

139. Glucuronate transport in via proton symport 8 14-Dihydroxyefavirenz Glucuronide, periplasmatic
   8,14-Dihydroxyefavirenz Glucuronide [periplasm] + proton [periplasm] -> 8,14-Dihydroxyefavirenz Glucuronide [cytosol] + proton [cytosol]

140. beta-glucuronidase reaction product export 8 14-Dihydroxyefavirenz, periplasmatic
   8,14-Dihydroxyefavirenz [cytosol] -> 8,14-Dihydroxyefavirenz [periplasm]

141. 8,14-Dihydroxyefavirenz diffusion extracellular to periplasm
   8,14-Dihydroxyefavirenz [extracellular space] <-> 8,14-Dihydroxyefavirenz [periplasm]

142. 8-hydroxy-Efavirenz Glucuronide diffusion extracellular to periplasm
   8-hydroxy-Efavirenz Glucuronide [extracellular space] <-> 8-hydroxy-Efavirenz Glucuronide [periplasm]

143. Glucuronate transport in via proton symport 8-hydroxy-Efavirenz Glucuronide, periplasmatic
   8-hydroxy-Efavirenz Glucuronide [periplasm] + proton [periplasm] -> 8-hydroxy-Efavirenz Glucuronide [cytosol] + proton [cytosol]

144. beta-glucuronidase reaction product export 8-hydroxy-Efavirenz, periplasmatic
   8-hydroxy-Efavirenz [cytosol] -> 8-hydroxy-Efavirenz [periplasm]

145. 8-hydroxy-Efavirenz diffusion extracellular to periplasm
   8-hydroxy-Efavirenz [extracellular space] <-> 8-hydroxy-Efavirenz [periplasm]

146. N-Acetyl-5-Aminosalicylic Acid permease, periplasmatic
   N-Acetyl-5-Aminosalicylic Acid [cytosol] <-> N-Acetyl-5-Aminosalicylic Acid [periplasm]

147. N-Acetyl-5-Aminosalicylic Acid diffusion extracellular to periplasm
   N-Acetyl-5-Aminosalicylic Acid [extracellular space] <-> N-Acetyl-5-Aminosalicylic Acid [periplasm]

148. acetoacetate diffusion extracellular to periplasm
   Acetoacetate [extracellular space] <-> Acetoacetate [periplasm]

149. Acetoacetate Transport via Proton Symport, periplasmatic
   Acetoacetate [periplasm] + proton [periplasm] <-> Acetoacetate [cytosol] + proton [cytosol]

150. acetaldehyde diffusion extracellular to periplasm
   Acetaldehyde [extracellular space] <-> Acetaldehyde [periplasm]

151. Acetaldehyde Reversible Transport, periplasmatic
   Acetaldehyde [periplasm] <-> Acetaldehyde [cytosol]

152. N-acetyl-D-glucosamine diffusion extracellular to periplasm
   N-acetyl-D-glucosamine [extracellular space] <-> N-acetyl-D-glucosamine [periplasm]

153. N-Acetyl-D-glucosamine transport via PEP:Pyr PTS, periplasmatic
   N-acetyl-D-glucosamine [periplasm] + Phosphoenolpyruvate [cytosol] -> N-acetyl-D-glucosamine 6-phosphate(2-) [cytosol] + Pyruvate [cytosol]

154. N-Acetylisoniazid permease, periplasmatic
   N-Acetylisoniazid [cytosol] <-> N-Acetylisoniazid [periplasm]

155. N-Acetylisoniazid diffusion extracellular to periplasm
   N-Acetylisoniazid [extracellular space] <-> N-Acetylisoniazid [periplasm]

156. Acetaminophen glucuronide diffusion extracellular to periplasm
   Acetaminophen glucuronide [extracellular space] <-> Acetaminophen glucuronide [periplasm]

157. Glucuronate transport in via proton symport Acetaminophen glucuronide, periplasmatic
   Acetaminophen glucuronide [periplasm] + proton [periplasm] -> Acetaminophen glucuronide [cytosol] + proton [cytosol]

158. Acetaminophen Glucuronide diffusion extracellular to periplasm
   Acetaminophen Glucuronide [extracellular space] <-> Acetaminophen Glucuronide [periplasm]

159. Glucuronate transport in via proton symport Acetaminophen Glucuronide, periplasmatic
   Acetaminophen Glucuronide [periplasm] + proton [periplasm] -> Acetaminophen Glucuronide [cytosol] + proton [cytosol]

160. beta-glucuronidase reaction product export Acetaminophen, periplasmatic
   acetaminophen/ paracetamol [cytosol] -> acetaminophen/ paracetamol [periplasm]

161. acetaminophen/ paracetamol diffusion extracellular to periplasm
   acetaminophen/ paracetamol [extracellular space] <-> acetaminophen/ paracetamol [periplasm]

162. Acetyl 4-Aminobenzoylglycine Glucuronide diffusion extracellular to periplasm
   Acetyl 4-Aminobenzoylglycine Glucuronide [extracellular space] <-> Acetyl 4-Aminobenzoylglycine Glucuronide [periplasm]

163. Glucuronate transport in via proton symport Acetyl 4-Aminobenzoylglycine Glucuronide, periplasmatic
   Acetyl 4-Aminobenzoylglycine Glucuronide [periplasm] + proton [periplasm] -> Acetyl 4-Aminobenzoylglycine Glucuronide [cytosol] + proton [cytosol]

164. beta-glucuronidase reaction product export Acetyl 4-Aminobenzoylglycine, periplasmatic
   Acetyl 4-Aminobenzoylglycine [cytosol] -> Acetyl 4-Aminobenzoylglycine [periplasm]

165. Acetyl 4-Aminobenzoylglycine diffusion extracellular to periplasm
   Acetyl 4-Aminobenzoylglycine [extracellular space] <-> Acetyl 4-Aminobenzoylglycine [periplasm]

166. acetate diffusion extracellular to periplasm
   Acetate [extracellular space] <-> Acetate [periplasm]

167. acetate transporter, periplasmatic
   Acetate [periplasm] <-> Acetate [cytosol]

168. Adenosine diffusion extracellular to periplasm
   Adenosine [extracellular space] <-> Adenosine [periplasm]

169. Adenosine Transport Cnt3, periplasmatic
   Adenosine [periplasm] + proton [periplasm] <-> Adenosine [cytosol] + proton [cytosol]

170. Adenosylcobalamin diffusion extracellular to periplasm
   Adenosylcobalamin [extracellular space] <-> Adenosylcobalamin [periplasm]

171. Adenosylcobalamin transport via ABC system, periplasmatic
   Adenosylcobalamin [periplasm] + ATP [cytosol] + Water [cytosol] -> Adenosylcobalamin [cytosol] + ADP [cytosol] + proton [cytosol] + hydrogenphosphate [cytosol]

172. Release of B12 by SIMPle Diffusion, periplasmatic
   Adenosylcobalamin [cytosol] -> Adenosylcobalamin [periplasm]

173. 2-Oxoglutarate diffusion extracellular to periplasm
   2-Oxoglutarate [extracellular space] <-> 2-Oxoglutarate [periplasm]

174. 2-oxoglutarate reversible transport via symport, periplasmatic
   2-Oxoglutarate [periplasm] + proton [periplasm] <-> 2-Oxoglutarate [cytosol] + proton [cytosol]

175. L-alanyl-L-aspartate diffusion extracellular to periplasm
   L-alanyl-L-aspartate [extracellular space] <-> L-alanyl-L-aspartate [periplasm]

176. L-alanyl-L-aspartate transport via ABC system, periplasmatic
   L-alanyl-L-aspartate [periplasm] + ATP [cytosol] + Water [cytosol] -> ADP [cytosol] + L-alanyl-L-aspartate [cytosol] + proton [cytosol] + hydrogenphosphate [cytosol]

177. L-alanyl-L-glutamine diffusion extracellular to periplasm
   L-alanyl-L-glutamine [extracellular space] <-> L-alanyl-L-glutamine [periplasm]

178. L-alanyl-L-glutamine transport via ABC system, periplasmatic
   L-alanyl-L-glutamine [periplasm] + ATP [cytosol] + Water [cytosol] -> ADP [cytosol] + L-alanyl-L-glutamine [cytosol] + proton [cytosol] + hydrogenphosphate [cytosol]

179. L-alanyl-L-glutamate diffusion extracellular to periplasm
   L-alanyl-L-glutamate [extracellular space] <-> L-alanyl-L-glutamate [periplasm]

180. L-alanyl-L-glutamate transport via ABC system, periplasmatic
   L-alanyl-L-glutamate [periplasm] + ATP [cytosol] + Water [cytosol] -> ADP [cytosol] + L-alanyl-L-glutamate [cytosol] + proton [cytosol] + hydrogenphosphate [cytosol]

181. L-alanylglycine diffusion extracellular to periplasm
   L-alanylglycine [extracellular space] <-> L-alanylglycine [periplasm]

182. L-alanylglycine transport via ABC system, periplasmatic
   L-alanylglycine [periplasm] + ATP [cytosol] + Water [cytosol] -> ADP [cytosol] + L-alanylglycine [cytosol] + proton [cytosol] + hydrogenphosphate [cytosol]

183. L-alanyl-L-histidine diffusion extracellular to periplasm
   L-alanyl-L-histidine [extracellular space] <-> L-alanyl-L-histidine [periplasm]

184. L-alanyl-L-histidine transport via ABC system, periplasmatic
   L-alanyl-L-histidine [periplasm] + ATP [cytosol] + Water [cytosol] -> ADP [cytosol] + L-alanyl-L-histidine [cytosol] + proton [cytosol] + hydrogenphosphate [cytosol]

185. L-alanyl-L-leucine diffusion extracellular to periplasm
   L-alanyl-L-leucine [extracellular space] <-> L-alanyl-L-leucine [periplasm]

186. L-alanyl-L-leucine transport via ABC system, periplasmatic
   L-alanyl-L-leucine [periplasm] + ATP [cytosol] + Water [cytosol] -> ADP [cytosol] + L-alanyl-L-leucine [cytosol] + proton [cytosol] + hydrogenphosphate [cytosol]

187. L-alanyl-L-threonine diffusion extracellular to periplasm
   L-alanyl-L-threonine [extracellular space] <-> L-alanyl-L-threonine [periplasm]

188. L-alanyl-L-threonine transport via ABC system, periplasmatic
   L-alanyl-L-threonine [periplasm] + ATP [cytosol] + Water [cytosol] -> ADP [cytosol] + L-alanyl-L-threonine [cytosol] + proton [cytosol] + hydrogenphosphate [cytosol]

189. D-alanine diffusion extracellular to periplasm
   D-alanine [extracellular space] <-> D-alanine [periplasm]

190. D-Alanine Transport via Proton Symport, periplasmatic
   D-alanine [periplasm] + proton [periplasm] <-> D-alanine [cytosol] + proton [cytosol]

191. L-alanine diffusion extracellular to periplasm
   L-alanine [extracellular space] <-> L-alanine [periplasm]

192. Transport of Alanine via Pat4, periplasmatic
   L-alanine [periplasm] <-> L-alanine [cytosol]

193. L-alanine transport in via proton symport, periplasmatic
   L-alanine [periplasm] + proton [periplasm] -> L-alanine [cytosol] + proton [cytosol]

194. Allantoin diffusion extracellular to periplasm
   Allantoin [extracellular space] <-> Allantoin [periplasm]

195. Allatoin transport in via proton symport, periplasmatic
   Allantoin [periplasm] + proton [periplasm] <-> Allantoin [cytosol] + proton [cytosol]

196. 4-Hydroxyalprazolam Glucuronide diffusion extracellular to periplasm
   4-Hydroxyalprazolam Glucuronide [extracellular space] <-> 4-Hydroxyalprazolam Glucuronide [periplasm]

197. Glucuronate transport in via proton symport 4-Hydroxyalprazolam Glucuronide, periplasmatic
   4-Hydroxyalprazolam Glucuronide [periplasm] + proton [periplasm] -> 4-Hydroxyalprazolam Glucuronide [cytosol] + proton [cytosol]

198. beta-glucuronidase reaction product export 4-Hydroxyalprazolam, periplasmatic
   4-Hydroxyalprazolam [cytosol] -> 4-Hydroxyalprazolam [periplasm]

199. 4-Hydroxyalprazolam diffusion extracellular to periplasm
   4-Hydroxyalprazolam [extracellular space] <-> 4-Hydroxyalprazolam [periplasm]

200. Alpha-Hydroxyalprazolam Glucuronide diffusion extracellular to periplasm
   Alpha-Hydroxyalprazolam Glucuronide [extracellular space] <-> Alpha-Hydroxyalprazolam Glucuronide [periplasm]

201. Glucuronate transport in via proton symport Alpha-Hydroxyalprazolam Glucuronide, periplasmatic
   Alpha-Hydroxyalprazolam Glucuronide [periplasm] + proton [periplasm] -> Alpha-Hydroxyalprazolam Glucuronide [cytosol] + proton [cytosol]

202. beta-glucuronidase reaction product export Alpha-Hydroxyalprazolam, periplasmatic
   Alpha-Hydroxyalprazolam [cytosol] -> Alpha-Hydroxyalprazolam [periplasm]

203. Alpha-Hydroxyalprazolam diffusion extracellular to periplasm
   Alpha-Hydroxyalprazolam [extracellular space] <-> Alpha-Hydroxyalprazolam [periplasm]

204. Desmethylalfentanil Glucuronide (AM14 Glucuronide) diffusion extracellular to periplasm
   Desmethylalfentanil Glucuronide (AM14 Glucuronide) [extracellular space] <-> Desmethylalfentanil Glucuronide (AM14 Glucuronide) [periplasm]

205. Glucuronate transport in via proton symport Desmethylalfentanil Glucuronide (AM14 Glucuronide), periplasmatic
   Desmethylalfentanil Glucuronide (AM14 Glucuronide) [periplasm] + proton [periplasm] -> Desmethylalfentanil Glucuronide (AM14 Glucuronide) [cytosol] + proton [cytosol]

206. beta-glucuronidase reaction product export Desmethylalfentanil (AM14), periplasmatic
   Desmethylalfentanil (AM14) [cytosol] -> Desmethylalfentanil (AM14) [periplasm]

207. Desmethylalfentanil (AM14) diffusion extracellular to periplasm
   Desmethylalfentanil (AM14) [extracellular space] <-> Desmethylalfentanil (AM14) [periplasm]

208. beta-glucuronidase reaction product export AM1c (cyclosporine), periplasmatic
   AM1c (cyclosporine) [cytosol] -> AM1c (cyclosporine) [periplasm]

209. AM1c (cyclosporine) diffusion extracellular to periplasm
   AM1c (cyclosporine) [extracellular space] <-> AM1c (cyclosporine) [periplasm]

210. AM1c-glucuronide (cyclosporine) diffusion extracellular to periplasm
   AM1c-glucuronide (cyclosporine) [extracellular space] <-> AM1c-glucuronide (cyclosporine) [periplasm]

211. Glucuronate transport in via proton symport AM1c-glucuronide (cyclosporine), periplasmatic
   AM1c-glucuronide (cyclosporine) [periplasm] + proton [periplasm] -> AM1c-glucuronide (cyclosporine) [cytosol] + proton [cytosol]

212. N-(4-Hydroxyphenyl)Propanamide Glucuronide (AM5 Glucuronide) diffusion extracellular to periplasm
   N-(4-Hydroxyphenyl)Propanamide Glucuronide (AM5 Glucuronide) [extracellular space] <-> N-(4-Hydroxyphenyl)Propanamide Glucuronide (AM5 Glucuronide) [periplasm]